Butanoate metabolism in Paenibacillus barengoltzii G22
Subsystem of AGORA 1.03 Paenibacillus barengoltzii G22, a genome-scale metabolic model of Paenibacillus barengoltzii G22. It holds 5 reactions and 3 genes.

reaction | equation | compartment | EC | gene rule | PMID
ACOAD1: acyl-CoA dehydrogenase (butanoyl-CoA) | crotonoyl-CoA(4-) + proton + Nicotinamide adenine dinucleotide - reduced <-> Butanoyl-CoA + Nicotinamide adenine dinucleotide | cytosol | 1.3.1.44, 1.3.1.9, 1.3.99.2 | g.31355.CDS.1530 | -
BTDD_RR: R R butanediol dehydrogenase | R R 2 3 Butanediol + Nicotinamide adenine dinucleotide <-> (R)-Acetoin + proton + Nicotinamide adenine dinucleotide - reduced | cytosol | 1.1.1.4 | g.31355.CDS.2671 | -
ACTNDH: acetoin dehydrogenase complex | (R)-Acetoin + Coenzyme A + Nicotinamide adenine dinucleotide <-> acetaldehyde + Acetyl-CoA + proton + Nicotinamide adenine dinucleotide - reduced | cytosol | - | - | -
PHPB2i: acetoacetyl-CoA reductase reversible | Acetoacetyl-CoA + proton + Nicotinamide adenine dinucleotide phosphate - reduced -> (S)-3-hydroxybutanoyl-CoA(4-) + Nicotinamide adenine dinucleotide phosphate | cytosol | - | g.31355.CDS.1127 or g.31355.CDS.1127 | -
SBTDOX: (S,S)-Butane-2,3-diol:NAD+ oxidoreductase | (S,S)-2,3-Butanediol + Nicotinamide adenine dinucleotide <-> (S)-Acetoin + proton + Nicotinamide adenine dinucleotide - reduced | cytosol | - | g.31355.CDS.2671 | -

Genes: g.31355.CDS.1530, g.31355.CDS.2671, g.31355.CDS.1127